# One carbon pool by folate - Corynebacterium pseudotuberculosis CIP 52.97
KEGG pathway coi00670
Organism: Corynebacterium pseudotuberculosis CIP 52.97 (Prokaryotes > Bacteria > Actinomycetota > Corynebacterium)
Genes are placed on KEGG's reference pathway by orthology. The organism may not use every step.
Class: Metabolism > Metabolism of cofactors and vitamins

## C1-unit interconversion, prokaryotes (module M00140, complete in this genome)
1. Tetrahydrofolate <=> 5,10-Methylenetetrahydrofolate. 5,10-Methylenetetrahydrofolate + Glycine + H2O <=> Tetrahydrofolate + L-Serine (R00945, EC 2.1.2.1). Catalysed by glycine hydroxymethyltransferase: CPCIP5297_03815.
2. 5,10-Methylenetetrahydrofolate <=> 5,10-Methenyltetrahydrofolate. 5,10-Methylenetetrahydrofolate + NADP+ <=> 5,10-Methenyltetrahydrofolate + NADPH (R01220, EC 1.5.1.5). Catalysed by methylenetetrahydrofolate dehydrogenase (NADP+) / methenyltetrahydrofolate cyclohydrolase: CPCIP5297_02410.
3. 5,10-Methenyltetrahydrofolate <=> 10-Formyltetrahydrofolate. 5,10-Methenyltetrahydrofolate + H2O <=> 10-Formyltetrahydrofolate + H+ (R01655, EC 3.5.4.9). Catalysed by methylenetetrahydrofolate dehydrogenase (NADP+) / methenyltetrahydrofolate cyclohydrolase: CPCIP5297_02410.
4. 10-Formyltetrahydrofolate <=> Tetrahydrofolate. Tetrahydrofolate + Formate + ATP <=> ADP + Orthophosphate + 10-Formyltetrahydrofolate (R00943, EC 6.3.4.3). Catalysed by formate--tetrahydrofolate ligase: CPCIP5297_05425.

## Betaine biosynthesis, choline => betaine (module M00555, complete in this genome)
1. Choline => Betaine aldehyde. Choline + Acceptor <=> Betaine aldehyde + Reduced acceptor (R01025, EC 1.1.99.1). Catalysed by choline dehydrogenase: betA (CPCIP5297_09250).
2. Betaine aldehyde => Betaine. Betaine aldehyde + NAD+ + H2O <=> Betaine + NADH + 2 H+ (R02565, EC 1.2.1.8). Catalysed by betaine-aldehyde dehydrogenase: CPCIP5297_09240. Alternatively: Betaine aldehyde + NADP+ + H2O <=> Betaine + NADPH + 2 H+ (R02566, EC 1.2.1.8). Catalysed by betaine-aldehyde dehydrogenase: CPCIP5297_09240.

## Methionine degradation (module M00035, partly present)
1. L-Methionine => S-Adenosyl-L-methionine. Orthophosphate + Diphosphate + S-Adenosyl-L-methionine <=> ATP + L-Methionine + H2O (R00177, EC 2.5.1.6). Catalysed by S-adenosylmethionine synthetase: CPCIP5297_05825.
2. S-Adenosyl-L-methionine => S-Adenosyl-L-homocysteine. Reaction R04858. No gene is listed for this step.
3. S-Adenosyl-L-homocysteine => L-Homocysteine. S-Adenosyl-L-homocysteine + H2O <=> Adenosine + L-Homocysteine (R00192, EC 3.13.2.1). Catalysed by adenosylhomocysteinase: CPCIP5297_02730.
4. L-Serine + L-Homocysteine => L-Cystathionine. L-Serine + L-Homocysteine <=> L-Cystathionine + H2O (R01290, EC 4.2.1.22). Catalysed by cystathionine beta-synthase: CPCIP5297_03260.

## Further reactions
5-Methyltetrahydrofolate <=> Tetrahydrofolate. 5-Methyltetrahydrofolate + L-Homocysteine <=> Tetrahydrofolate + L-Methionine (R00946, EC 2.1.1.13). Catalysed by 5-methyltetrahydrofolate--homocysteine methyltransferase: metH (CPCIP5297_05455).
Tetrahydrofolate <=> 5,10-Methylenetetrahydrofolate. [Protein]-S8-aminomethyldihydrolipoyllysine + Tetrahydrofolate <=> Dihydrolipoylprotein + 5,10-Methylenetetrahydrofolate + Ammonia (R04125, EC 2.1.2.10). Catalysed by glycine cleavage system T protein (aminomethyltransferase): gcvT (CPCIP5297_07425).
5,10-Methylenetetrahydrofolate <=> Dihydrofolate. dUMP + 5,10-Methylenetetrahydrofolate <=> Dihydrofolate + dTMP (R02101, EC 2.1.1.45). Catalysed by thymidylate synthase: CPCIP5297_03330.
Dihydrofolate <=> Tetrahydrofolate. Tetrahydrofolate + NAD+ <=> Dihydrofolate + NADH + H+ (R00936, EC 1.5.1.3). Catalysed by dihydrofolate reductase: CPCIP5297_03325.
Dihydrofolate <=> Tetrahydrofolate. Tetrahydrofolate + NADP+ <=> Dihydrofolate + NADPH + H+ (R00939, EC 1.5.1.3). Catalysed by dihydrofolate reductase: CPCIP5297_03325.
5,10-Methylenetetrahydrofolate <=> Tetrahydrofolate. 5,10-Methylenetetrahydrofolate + dUMP + NADPH + H+ <=> Tetrahydrofolate + dTMP + NADP+ (R06613, EC 2.1.1.148). Catalysed by thymidylate synthase (FAD): CPCIP5297_06570.
5,10-Methylenetetrahydrofolate => 5-Methyltetrahydrofolate. 5-Methyltetrahydrofolate + NAD+ <=> 5,10-Methylenetetrahydrofolate + NADH + H+ (R07168, EC 1.5.1.54). Catalysed by methylenetetrahydrofolate reductase (NADH): CPCIP5297_07275.
5,10-Methenyltetrahydrofolate => Folinic acid. Folinic acid <=> 5,10-Methenyltetrahydrofolate + H2O (R02300, EC 2.1.2.10). Catalysed by glycine cleavage system T protein (aminomethyltransferase): gcvT.
Folinic acid => 5,10-Methenyltetrahydrofolate. ATP + Folinic acid + H+ <=> ADP + Orthophosphate + 5,10-Methenyltetrahydrofolate (R02301, EC 6.3.3.2). Catalysed by 5-formyltetrahydrofolate cyclo-ligase: CPCIP5297_03495.
10-Formyltetrahydrofolate <=> Tetrahydrofolate. 10-Formyltetrahydrofolate + 1-(5'-Phosphoribosyl)-5-amino-4-imidazolecarboxamide <=> Tetrahydrofolate + 1-(5'-Phosphoribosyl)-5-formamido-4-imidazolecarboxamide (R04560, EC 2.1.2.3). Catalysed by phosphoribosylaminoimidazolecarboxamide formyltransferase / IMP cyclohydrolase: purH (CPCIP5297_03390).
Folate => Tetrahydrofolate. Tetrahydrofolate + 2 NAD+ <=> Folate + 2 NADH + 2 H+ (R00937, EC 1.5.1.3). Catalysed by dihydrofolate reductase: CPCIP5297_03325.
Folate => Tetrahydrofolate. Tetrahydrofolate + 2 NADP+ <=> Folate + 2 NADPH + 2 H+ (R00940, EC 1.5.1.3). Catalysed by dihydrofolate reductase: CPCIP5297_03325.
Folate <=> Dihydrofolate. Dihydrofolate + NAD+ <=> Folate + NADH + H+ (R02235, EC 1.5.1.3). Catalysed by dihydrofolate reductase: CPCIP5297_03325.
Folate <=> Dihydrofolate. Dihydrofolate + NADP+ <=> Folate + NADPH + H+ (R02236, EC 1.5.1.3). Catalysed by dihydrofolate reductase: CPCIP5297_03325.

## Other genes on the map
gcvP (CPCIP5297_07420): aminomethyl-transferring glycine dehydrogenase [K00281; EC 1.4.4.2]
lpdA (CPCIP5297_01295): dihydrolipoyl dehydrogenase [K00382; EC 1.8.1.4]
gcvH (CPCIP5297_07430): glycine cleavage system H protein [K02437]

## Modules complete in this genome
C1-unit interconversion, prokaryotes (M00140)
Betaine biosynthesis, choline => betaine (M00555)
Glycine cleavage system (M00621)
